UDP-N-acetyl-D-galactosamine biosynthesis II in Lachnospiraceae bacterium
Subsystem of Generated by homology with MetaCyc database (JunGeng/Microbiota-D3), a genome-scale metabolic model of Lachnospiraceae bacterium. It holds 5 reactions and 12 genes.

1. glucosamine 6-phosphate isomerase;glucosamine-6-phosphate deaminase, EC 3.5.99.6
   alpha-D-glucosamine 6-phosphate + H2O <=> ammonium + beta-D-fructofuranose 6-phosphate  (system)
   Genes: WP_009256467.1

2. phosphohexose isomerase;phosphoglucose isomerase;glucose-6-phosphate isomerase;Glucose-6-phosphate isomerase;glucose 6-phosphate isomerase, EC 5.3.1.9
   D-glucose-6-phosphate <=> beta-D-fructofuranose 6-phosphate  (system)
   Genes: WP_009256528.1

3. glucokinase;alpha-D-glucopyranose 6-kinase;ATP:D-glucose 6-phosphotransferase;hexokinase, EC 2.7.1.1, 2.7.1.2
   ATP + D-Glucose => ADP + D-glucose-6-phosphate + H+  (system)
   Genes: WP_009251201.1 or WP_009251206.1 or WP_009251560.1 or WP_009253530.1 or WP_009253658.1 or WP_009256199.1 or WP_016360066.1

4. UDP-N-acetylglucosamine pyrophosphorylase;N-acetylglucosamine-1-phosphate uridylyltransferase;N-acetylglucosamine-1-phosphate uridyltransferase;UDP-N-acetylglucosamine diphosphorylase, EC 2.7.7.23
   N-acetyl-alpha-D-glucosamine 1-phosphate + H+ + UTP => diphosphate + UDP-N-acetyl-alpha-D-glucosamine  (system)
   Genes: WP_009252426.1

5. UDP-N-acetylglucosamine C4-epimerase;UDP-N-acetylgalactosamine 4-epimerase;UDP-N-acetylglucosamine 4-epimerase;UDP-N-acetylglucosamine 4'-epimerase;UDP-N-acetyl-glucosamine 4-epimerase, EC 5.1.3.7
   UDP-N-acetyl-alpha-D-glucosamine <=> UDP-N-acetyl-alpha-D-galactosamine  (system)
   Genes: WP_009251377.1 or WP_009256241.1

Genes: WP_009256467.1, WP_009251201.1, WP_009251206.1, WP_009251560.1, WP_009253530.1, WP_009253658.1, WP_009256199.1, WP_016360066.1, WP_009251377.1, WP_009256241.1, WP_009256528.1, WP_009252426.1